EMBL GEMs Roseomonas cervicalis ATCC 49957, a genome-scale metabolic model of Roseomonas cervicalis ATCC 49957: subsystems with one or two reactions
The model file names no subsystems; reactions are grouped by the subsystem or pathway that their identifiers have in BiGG, VMH, KEGG or MetaCyc, so a group may be only a fragment of its pathway.

Benzoate degradation
1. 3-oxoadipyl-CoA thiolase (3OXCOAT), EC 2.3.1.174
   CoA + 3-Oxoadipyl-CoA -> Acetyl-CoA + Succinyl-CoA  (cytosol)
   Genes: WP_007003658.1 or WP_007003766.1

Urea cycle and metabolism of amino groups
1. 4-Aminobutyraldehyde:NAD+ oxidoreductase (4ABUTD), EC 1.2.1.3
   4-Aminobutanal + H2O + NADP+ -> 4-Aminobutanoate + 2 H+ + NADPH  (cytosol)
   Genes: WP_007004108.1

Aminosugars metabolism
1. Phosphoacetylglucosamine mutase (ACGAMPM), EC 5.4.2.3
   N-Acetyl-D-glucosamine 6-phosphate <-> N-Acetyl-D-glucosamine 1-phosphate  (cytosol)

Carbohydrate Metabolism
1. Acetolactate decarboxylase (ACLDC), EC 4.1.1.5
   (S)-2-Acetolactate + H+ -> CO2 + R Acetoin  (cytosol)
   Genes: WP_007004215.1

Propanoate metabolism
1. Acetyl-CoA synthase (propionate) (ACS2), EC 6.2.1.17
   ATP + CoA + Propionate (n-C3:0) -> AMP + Propanoyl-CoA + Diphosphate  (cytosol)
   Genes: WP_040613376.1

Nucleotide Metabolism
1. Adenylate kinase (Inorganic triphosphate) (ADK2), EC 2.7.4.3
   AMP + Inorganic triphosphate <-> ADP + Diphosphate  (cytosol)
   Genes: WP_007004423.1
2. CTP synthase  NH3 (CTPS1), EC 6.3.4.2
   ATP + Ammonium + UTP -> ADP + CTP + 2 H+ + Phosphate  (cytosol)
   Genes: WP_007006111.1

Nucleotides
1. Adenylate kinase (d form) (ADKd)
   DAMP + DATP <-> 2 DADP  (cytosol)
   Genes: WP_007004423.1

Thiamine metabolism
1. 4 amino 5 hydroxymethyl 2 methylpyrimidine synthetase (AHMMPS)
   5-amino-1-(5-phospho-D-ribosyl)imidazole + 2 H+ -> 4-Amino-5-hydroxymethyl-2-methylpyrimidine + Glycolaldehyde + Phosphate  (cytosol)
2. Thiaminase (TMN), EC 3.5.99.2
   H2O + Thiamin -> 4-Amino-5-hydroxymethyl-2-methylpyrimidine + 4-Methyl-5-(2-hydroxyethyl)-thiazole + H+  (cytosol)
   Genes: WP_007002322.1

Purine metabolism (De novo)
1. Phosphoribosylaminoimidazole carboxylase  ATP dependent (AIRC1)
   5-amino-1-(5-phospho-D-ribosyl)imidazole + ATP + CO2 + H2O -> 5-amino-1-(5-phospho-D-ribosyl)imidazole-4-carboxylate + ADP + 2 H+ + Phosphate  (cytosol)
   Genes: WP_007002950.1 and WP_085980185.1

IMP Biosynthesis
1. Phosphoribosylaminoimidazole carboxylase (AIRCr), EC 4.1.1.21
   5-amino-1-(5-phospho-D-ribosyl)imidazole + CO2 <-> 5-amino-1-(5-phospho-D-ribosyl)imidazole-4-carboxylate + H+  (cytosol)
   Genes: WP_007002950.1 and WP_085980185.1

TCA cycle
1. Pyruvate dehydrogenase (dihydrolipoamide dehydrogenase) reversible (PDHcr), EC 1.8.1.4
   NAD+ + Dihydrolipoamide -> H+ + NADH + Lipoamide  (cytosol)
   Genes: WP_040612612.1
2. Oxoglutarate dehydrogenase (lipoamide) (AKGDa), EC 1.2.4.2
   2-Oxoglutarate + H+ + Lipoamide <-> CO2 + S Succinyldihydrolipoamide  (cytosol)
   Genes: WP_040612807.1

Stickland Reaction
1. D-alanine transaminase (ALATA_D), EC 2.6.1.21
   2-Oxoglutarate + D-Alanine <-> D-Glutamate + Pyruvate  (cytosol)
   Genes: WP_007002237.1

Redox Metabolism
1. Aldehyde dehydrogenase  formaldehyde  NAD (ALDD1), EC 1.2.1.46
   Formaldehyde + H2O + NAD+ -> Formate + 2 H+ + NADH  (cytosol)
   Genes: WP_007005652.1

Sulfur metabolism
1. FMNH2 dependent monooxygenase (FDMOtau)
   Reduced FMN + O2 + Taurine -> Aminoacetaldehyde + FMN + H+ + H2O + Sulfite  (cytosol)
   Genes: WP_040613865.1
2. Aminoacetaldehyde oxidation (ALDD31)
   Aminoacetaldehyde + H2O + NAD+ -> Glycine + 2 H+ + NADH  (cytosol)
   Genes: WP_007004108.1

Ubiquinone Biosynthesis
1. S-adenosylmethione:2-demthylmenaquinone methyltransferase (menaquinone 8) (AMMQT8)
   2-Demethylmenaquinone 8 + S-Adenosyl-L-methionine + H+ -> S-Adenosyl-L-homocysteine + Menaquinol 8  (cytosol)
   Genes: WP_040613604.1

Alternate Carbon and Nitrogen source, Amines and Polyamines Metabolism
1. Betaine-aldehyde dehydrogenase (BETALDHy), EC 1.2.1.8
   Betaine aldehyde + H2O + NADP+ -> Glycine betaine + 2 H+ + NADPH  (cytosol)
   Genes: WP_007004108.1 or WP_007005652.1
2. CHOLINE-SULFATASE-RXN (CHOLSH), EC 3.1.6.6
   H2O + Choline sulfate -> Choline + H+ + Sulfate  (cytosol)
   Genes: WP_007005527.1

Aromatic Compounds Degradation, Toluene Pathway
1. Catechol 2 3 dioxygenase (CAT23DOX), EC 1.13.11.2
   O2 + Catechol -> 2-Hydroxymuconate semialdehyde  (cytosol)
2. 2 hydroxymuconic semi aldehyde (HMSH), EC 3.7.1.9
   H2O + 2-Hydroxymuconate semialdehyde -> Formate + 2 H+ + 2-Oxopent-4-enoate  (cytosol)
   Genes: WP_007003430.1

Cellulose Metabolism
1. Cellobiose phosphorylase (CEPA), EC 2.4.1.20
   Phosphate + Cellobiose <-> D-Glucose 1-phosphate + D-Glucose  (cytosol)

Purine metabolism
1. Deoxyadenosine kinase (DADNK), EC 2.7.1.76
   ATP + Deoxyadenosine -> ADP + DAMP + H+  (cytosol)
2. Deoxyguanosine kinase (DGNSK), EC 2.7.1.113, 2.7.1.145, 2.7.1.74
   ATP + Deoxyguanosine -> ADP + DGMP + H+  (cytosol)

Glycerolipid metabolism
1. Dihydroxyacetone kinase (DHAK), EC 2.7.1.29
   ATP + Dihydroxyacetone -> ADP + Dihydroxyacetone phosphate + H+  (cytosol)
   Genes: WP_007005961.1
2. D-Glyceraldehyde dehydrogenase (GLYALDDr), EC 1.2.1.3
   D-Glyceraldehyde + H2O + NAD+ -> (R)-Glycerate + 2 H+ + NADH  (cytosol)
   Genes: WP_007004108.1 or WP_007005652.1

Folate biosynthesis
1. Dihydroneopterin aldolase (DHNPA_1)
   Dihydroneopterin -> Glycolaldehyde + 2 Amino 4 hydroxy 6 hydroxymethyl 7 8 dihydropteridine  (cytosol)
   Genes: WP_007001940.1
2. Dihydropteroate synthase (DHPS)
   4-Aminobenzoate + 2 Amino 4 hydroxy 6 hydroxymethyl 7 8 dihydropteridine -> Dihydropteroate + H2O  (cytosol)
   Genes: WP_007002640.1

Pyrimidine catabolism
1. Dihydropyrimidinase (5,6-dihydrouracil) (DHPM1), EC 3.5.2.2
   5,6-dihydrouracil + H2O -> H+ + N-Carbamoyl-beta-alanine  (cytosol)
2. B-ureidopropionase (UPPN), EC 3.5.1.6
   2 H+ + H2O + N-Carbamoyl-beta-alanine -> Beta-Alanine + CO2 + Ammonium  (cytosol)
   Genes: WP_007002314.1

Riboflavin metabolism
1. GTP cyclohydrolase II (GTPCII)
   GTP + 3 H2O -> Formate + 2 H+ + Diphosphate + 2 5 Diamino 6 hydroxy 4 5 phosphoribosylamino pyrimidine  (cytosol)
   Genes: WP_007004119.1 or WP_051014833.1
2. Diaminohydroxyphosphoribosylaminopyrimidine deaminase (DHPPDA)
   H+ + H2O + 2 5 Diamino 6 hydroxy 4 5 phosphoribosylamino pyrimidine -> 5-Amino-6-(5'-phosphoribosylamino)uracil + Ammonium  (cytosol)

Methane metabolism
1. Formate dehydrogenase (FDH), EC 1.2.1.2
   Formate + NAD+ -> CO2 + NADH  (cytosol)
   Genes: WP_007002480.1 and WP_007004377.1

Membrane bioenergetics
1. FMN reductase  NADPH dependent (FMNRy)
   FMN + H+ + NADPH -> NADP+ + Flavin mononucleotide reduced  (cytosol)

Putative Transporters
1. D-galactarte transport via proton symport, reversible (GALCTt2r)
   D-Galactarate [extracellular space] + H+ [extracellular space] <-> D-Galactarate [cytosol] + H+ [cytosol]

One carbon pool by folate
1. Glycine cleavage complex (GCCb), EC 2.1.2.10
   5,6,7,8-Tetrahydrofolate + S Aminomethyldihydrolipoylprotein -> 5,10-Methylenetetrahydrofolate + Ammonium + Dihydrolipolprotein  (cytosol)

Membrane Metabolism
1. GGLUCT2
   5 L Glutamyl L alanine -> L-Alanine + 5-Oxoproline  (cytosol)

Galactose metabolism
1. Beta-glucuronidase (tryptophanyl) (GLCAASE3)
   H2O + Tryptophanyl-beta-D-glucuronide -> D-Glucuronate + H+ + L-Tryptophan  (cytosol)
2. Glucuronosyltransferase (tryptophanyl) (GLCURT)
   L-Tryptophan + UDP-D-glucuronate <-> UDP + Tryptophanyl-beta-D-glucuronide  (cytosol)

Glyoxylate Metabolism
1. Glycolate dehydrogenase (NAD) (GLYCLTDx), EC 1.1.1.79
   Glyoxylate + H+ + NADH -> Glycolate + NAD+  (cytosol)
   Genes: WP_007002550.1 or WP_007002574.1 or WP_007002911.1
2. Glycolate dehydrogenase (NADP) (GLYCLTDy), EC 1.1.1.79
   Glyoxylate + H+ + NADPH -> Glycolate + NADP+  (cytosol)
   Genes: WP_007002550.1 or WP_007002574.1 or WP_007002911.1

Calvin cycle/Pentose phosphate pathway
1. Glyoxalase I; Ni-dependent (GLYOX_1), EC 4.4.1.5
   (R)-S-Lactoylglutathione <-> Reduced glutathione + Methylglyoxal  (cytosol)
   Genes: WP_007002757.1

Glutathione metabolism
1. Glutathione peridoxase (GTHPi), EC 1.11.1.9
   2 Reduced glutathione + Hydrogen peroxide -> Oxidized glutathione + 2 H2O  (cytosol)
   Genes: WP_007002621.1 or WP_007003230.1
2. 5-Oxoproline amidohydrolase (ATP-hydrolysing) (ir) (OPAH), EC 3.5.2.9
   ATP + 2 H2O + 5-Oxoproline -> ADP + L-Glutamate + H+ + Phosphate  (cytosol)
   Genes: WP_007004045.1 or WP_007004679.1

Channel-type facilitator
1. Potassium transport out via proton antiport (Kt3r)
   Potassium [cytosol] + H+ [extracellular space] -> H+ [cytosol] + Potassium [extracellular space]
   Genes: WP_007005195.1 or WP_007005197.1 or WP_007006377.1

Anaplerotic Pathway
1. Lactate dehydrogenase (LACD)
   Menaquinol 8 + 2 Pyruvate + Dihydrolipoyl carrier protein LarG <-> 2 D-Lactate + Menaquinone 8 + Lipoyl carrier protein LarG  (cytosol)

Starch and sucrose metabolism
1. Alpha glucosidase (MALT), EC 3.2.1.20
   H2O + Maltose -> 2 D-Glucose  (cytosol)
   Genes: WP_007005522.1

Fructose and mannose metabolism
1. Mannose 1 phosphate guanylyltransferase (MAN1PT), EC 2.7.7.13
   GTP + H+ + D-Mannose 1-phosphate -> GDP-D-mannose + Diphosphate  (cytosol)
   Genes: WP_040612453.1

Mannitol Metabolism
1. Mannitol dehydrogenase (fructose) (MNLDH2), EC 1.1.1.67
   NAD+ + D-Mannitol -> D-Fructose + H+ + NADH  (cytosol)
   Genes: WP_007002857.1
2. Mannitol dehydrogenase (MNLDHr), EC 1.1.1.255
   NAD+ + D-Mannitol <-> H+ + D-Mannose + NADH  (cytosol)
   Genes: WP_007002857.1

Sugar Metabolism
1. MOTS
   Maltoheptaose -> Maltooligosyltrehalose  (cytosol)
   Genes: WP_007002679.1
2. MOTH
   H2O + Maltooligosyltrehalose -> Maltopentaose + Trehalose  (cytosol)

Energy Metabolism
1. NADH dehydrogenase (NADHDH)
   3 H+ [cytosol] + NADH [cytosol] + Ubiquinone [cytosol] -> NAD+ [cytosol] + 2 H+ [extracellular space] + Ubiquinol [cytosol]
   Genes: WP_007005505.1

NAD Metabolism
1. Nicotinate-mononucleotide adenylyltransferase (NADS2), EC 6.3.5.1
   ATP + Deamino-NAD+ + L-Glutamine + H2O -> AMP + L-Glutamate + H+ + NAD+ + Diphosphate  (cytosol)
   Genes: WP_007005060.1
2. Nicotinamide ribonucleotide phosphohydrolase (NMNHYD), EC 3.1.3.5
   H2O + NMN -> Phosphate + N Ribosylnicotinamide C11H15N2O5  (cytosol)

Other
1. Ammomnium proton dissociation (NH3c)
   H+ + Ammonia <-> Ammonium  (cytosol)
   Genes: none (spontaneous)

Biomass and maintenance functions
1. Nucleoside-triphosphatase (ATP) (NTP1), EC 3.6.4.9
   ATP + H2O -> ADP + H+ + Phosphate  (cytosol)
   Genes: WP_007002641.1 or WP_007004742.1
2. ATP maintenance requirement (ATPM), EC 3.6.1.15, 3.6.1.3, 3.6.1.5
   ATP + H2O -> ADP + H+ + Phosphate  (cytosol)
   Genes: none (spontaneous)

Nitrite metabolism
1. NTRARz
   Nitrate + Reduced thioredoxin -> H2O + Nitrite + Oxidized thioredoxin  (cytosol)
   Genes: WP_007003644.1

Amino Acid Metabolism
1. Ornithine transacetylase (ORNTAC), EC 2.3.1.35
   N2-Acetyl-L-ornithine + L-Glutamate <-> N-Acetyl-L-glutamate + Ornithine  (cytosol)
   Genes: WP_007003798.1 or WP_007004142.1

Gluconeogenesis
1. Pyruvate dehydrogenase (lipoamide) (PDHa), EC 1.2.4.1
   H+ + Pyruvate + Lipoamide -> CO2 + S-Acetyldihydrolipoamide  (cytosol)
   Genes: WP_040613881.1
2. Pyruvate dehydrogenase (dihydrolipoamide) reversible (PDHbr), EC 2.3.1.12
   CoA + S-Acetyldihydrolipoamide <-> Acetyl-CoA + Dihydrolipoamide  (cytosol)
   Genes: WP_007005498.1

Fatty Acid Metabolism
1. PLCD
   H2O + Phosphatidyl 1D myo inositol -> 1,2-Diacyl-sn-glycerol (dihexadecanoyl, n-C16:0) + H+ + 1D-myo-Inositol 1-phosphate  (cytosol)

Respiration
1. Polyphosphate kinase (PPK2r)
   ATP + Diphosphate -> ADP + Inorganic triphosphate  (cytosol)
   Genes: WP_007003058.1 or WP_040613407.1
2. Polyphosphate kinase (PPKr)
   ATP + Phosphate -> ADP + Diphosphate  (cytosol)
   Genes: WP_040613407.1

Vitamin B6 metabolism
1. Pyridoxine oxidase (PYDXNO), EC 1.4.3.5
   O2 + Pyridoxine -> Hydrogen peroxide + Pyridoxal  (cytosol)
   Genes: WP_007004953.1

Pyridoxine Metabolism
1. Pyridoxal oxidase (PYDXO), EC 1.4.3.5
   2 Hydrogen peroxide + Pyridoxamine -> 2 H2O + Ammonium + 0.5 O2 + Pyridoxal  (cytosol)
   Genes: WP_007004953.1

Alternate Carbon source
1. Raffinose hydrolase (RAFHpp), EC 3.2.1.26
   H2O + Raffinose -> D-Fructose + Melibiose  (periplasm)

Pentose and glucuronate interconversions
1. RBK Dr (RBK_Dr), EC 2.7.1.16, 2.7.1.47
   ATP + D-Ribulose -> ADP + H+ + D-Ribulose 5-phosphate  (cytosol)
   Genes: WP_007005371.1

Glycogen and sucrose metabolism
1. Sucrose phosphate synthase (SPS), EC 2.4.1.14
   D-Fructose 6-phosphate + UDPglucose -> H+ + Sucrose 6-phosphate + UDP  (cytosol)
   Genes: WP_007005031.1
2. Sucrose-phosphate phosphatase (SPP), EC 3.1.3.24
   H2O + Sucrose 6-phosphate -> Phosphate + Sucrose  (cytosol)
   Genes: WP_007005031.1

Alanine, aspartate and glutamate metabolism
1. Serine-pyruvate aminotransferase (SPTc), EC 2.6.1.51
   Pyruvate + L-Serine <-> L-Alanine + Hydroxypyruvate  (cytosol)
   Genes: WP_007004225.1

Oxidoreduction of electron transfer metabolites
1. Succinyl-coA reductase (NADPH) (SSCOARy), EC 1.2.1.76
   H+ + NADPH + Succinyl-CoA <-> CoA + NADP+ + Succinic semialdehyde  (cytosol)
   Genes: WP_007004669.1

SUCC transport
1. Succinate transport via ABC system (SUCCabc)
   ATP [cytosol] + H2O [cytosol] + Succinate [extracellular space] -> ADP [cytosol] + H+ [cytosol] + Phosphate [cytosol] + Succinate [cytosol]
   Genes: WP_007005210.1

Sulfur Cysteine and methionine metabolism
1. Ferredoxin-sulfite reductase (SULR_syn), EC 1.8.7.1
   8 H+ + Sulfite + 6 Reduced ferredoxin -> 3 H2O + Hydrogen sulfide + 6 Oxidized ferredoxin  (cytosol)

Cofactor and Prosthetic Group Metabolism
1. Hydrogen peroxide reductase (thioredoxin) (THIORDXi), EC 1.11.1.16
   Hydrogen peroxide + Reduced thioredoxin -> 2 H2O + Oxidized thioredoxin  (cytosol)
   Genes: (WP_007002335.1 and WP_007003741.1) or (WP_007002335.1 and WP_007005814.1)

ATP-driven transport
1. L-threonine transport via ABC system (THRabc)
   ATP [cytosol] + H2O [cytosol] + L-Threonine [extracellular space] -> ADP [cytosol] + H+ [cytosol] + Phosphate [cytosol] + L-Threonine [cytosol]
   Genes: WP_007003026.1 and WP_007005306.1 and WP_007005562.1 and WP_007005734.1 and WP_040613892.1

Tryptophan metabolism
1. Tryptophan transaminase (TRPTA), EC 2.6.1.27
   2-Oxoglutarate + L-Tryptophan <-> L-Glutamate + Indolepyruvate  (cytosol)
   Genes: WP_007001978.1 or WP_007002906.1 or WP_040614238.1

UREA CYCLE
1. Urease (UREA), EC 3.5.1.5
   2 H+ + H2O + Urea -> CO2 + 2 Ammonium  (cytosol)
   Genes: (WP_007003032.1 and WP_007003033.1 and WP_007003034.1) or (WP_007003030.1 and WP_007003032.1 and WP_007003033.1 and WP_007003034.1 and WP_007003035.1 and WP_007003036.1 and WP_007003037.1)

Transport, ABC system
1. Urea transport via ABC system (periplasm) (UREAabcpp)
   ATP [cytosol] + H2O [cytosol] + Urea [periplasm] -> ADP [cytosol] + H+ [cytosol] + Phosphate [cytosol] + Urea [cytosol]
   Genes: WP_007001976.1 and WP_007003023.1 and WP_007003024.1 and WP_007003025.1 and WP_051014696.1

Xylan Metabolism
1. Xylanase (endo-acting) (extracellular) (XYL2e)
   H2O + Xylan (12 backbone units, 3 glcur side chain) -> Xylan (4 backbone units, 1 glcur side chain) + Xylan (8 backbone units, 2 glcur side chain)  (extracellular space)
   Genes: WP_007003843.1
2. Xylanase (endo-acting) (extracellular) (XYLe)
   H2O + Xylan (8 backbone units, 2 glcur side chain) -> 2 Xylan (4 backbone units, 1 glcur side chain)  (extracellular space)
   Genes: WP_007003843.1